AGORA2 Klebsiella pneumoniae KP 11: Lipopolysaccharide biosynthesis
Organism: Klebsiella pneumoniae KP 11
30 reactions and 31 genes.
Reactions are grouped by the subsystem they have in other AGORA2 strains.

- D-Arabinose 5-phosphate + H2O + Phosphoenolpyruvate <=> 3-Deoxy-D-manno-octulosonate 8-phosphate + phosphate in the cytoplasm. 3-deoxy-D-manno-octulosonic-acid 8-phosphate synthease, reversible (EC 2.5.1.55), encoded by HK52_RS24650.
- H2O + 3-Deoxy-D-manno-octulosonate 8-phosphate => 3-Deoxy-D-manno-2-octulosonate + phosphate in the cytoplasm. 3-deoxy-manno-octulosonate-8-phosphatase (EC 3.1.3.45), encoded by HK52_RS13625 or WP_002918405.1.
- CTP + 3-Deoxy-D-manno-2-octulosonate => CMP-3-deoxy-D-manno-octulosonate + Diphosphate in the cytoplasm. 3-deoxy-manno-octulosonate cytidylyltransferase (EC 2.7.7.38), encoded by WP_002898180.1 or HK52_RS11385 or WP_002889318.1 or HK52_RS10165.
- CMP-3-deoxy-D-manno-octulosonate + KDO-lipid IV(A) <=> CMP + H+ + KDO(2)-lipid IV(A) in the cytoplasm. 3-deoxy-D-manno-octulosonic acid transferase (EC 2.4.99.13), no gene assigned.
- Dodecanoyl-ACP (n-C12:0ACP) + KDO(2)-lipid IV(A) => acyl carrier protein + KDO(2)-lipid IV(A) with laurate in the cytoplasm. Endotoxin Synthesis (lauroyl transferase) (EC 2.3.1.-), encoded by HK52_RS24855 or HK52_RS12645 or WP_002892400.1 or WP_004150825.1 or HK52_RS23090 or HK52_RS12285.
- KDO(2)-lipid IV(A) with laurate + Myristoyl-ACP (n-C14:0ACP) => acyl carrier protein + KDO(2)-lipid (A) in the cytoplasm. Endotoxin Synthesis (myristoyl transferase) (EC 2.3.1.-), encoded by WP_004175421.1.
- ADP-L-glycero-D-manno-heptose + KDO(2)-lipid (A) => ADP + H+ + heptosyl-kdo2-lipidA in the cytoplasm. heptosyltransferase I (LPS core synthesis) (EC 2.4.1.-), encoded by HK52_RS04310.
- ADP-L-glycero-D-manno-heptose + heptosyl-kdo2-lipidA => ADP + H+ + heptosyl-heptosyl-kdo2-lipidA in the cytoplasm. heptosyltransferase II (LPS core synthesis) (EC 2.4.1.-), encoded by HK52_RS04315.
- ATP + heptosyl-heptosyl-kdo2-lipidA => ADP + H+ + phospho-heptosyl-heptosyl-kdo2-lipidA in the cytoplasm. LPS heptose kinase I (LPS core synthesis) (EC 2.7.1.166), no gene assigned.
- ADP-L-glycero-D-manno-heptose + phospho-heptosyl-heptosyl-kdo2-lipidA => ADP + H+ + heptosyl-phospho-heptosyl-heptosyl-kdo2-lipidA in the cytoplasm. heptosyltransferase III (LPS core synthesis) (EC 2.4.1.-), encoded by HK52_RS04285.
- ATP + heptosyl-phospho-heptosyl-heptosyl-kdo2-lipidA => ADP + H+ + phospho-heptosyl-phospho-heptosyl-heptosyl-kdo2-lipidA in the cytoplasm. LPS heptose kinase II (LPS core synthesis) (EC 2.7.1.167), no gene assigned.
- CMP-3-deoxy-D-manno-octulosonate + phospho-heptosyl-phospho-heptosyl-heptosyl-kdo2-lipidA => CMP + H+ + kdo-phospho-heptosyl-phospho-heptosyl-heptosyl-kdo2-lipidA in the cytoplasm. 3-deoxy-D-manno-octulosonic acid transferase III (LPS core biosynthesis) (EC 2.4.99.12), encoded by HK52_RS04305.
- dTDP-L-rhamnose + kdo-phospho-heptosyl-phospho-heptosyl-heptosyl-kdo2-lipidA => dTDP + H+ + inner core oligosaccharide lipid A (E coli) in the cytoplasm. rhamnosyltransferase I (LPS core biosynthesis) (EC 2.4.1.-), no gene assigned.
- inner core oligosaccharide lipid A (E coli) + UDPglucose => glucosyl-inner core oligosaccharide lipid A + H+ + UDP in the cytoplasm. glucosyltransferase I (LPS core synthesis) (EC 2.4.1.-), encoded by HK52_RS04280.
- glucosyl-inner core oligosaccharide lipid A + UDPglucose => galactosyl-glucosyl-inner core oligosaccharide lipid A + H+ + UDP in the cytoplasm. galactosyltransferase I (LPS core synthesis) (EC 2.4.1.-), no gene assigned.
- galactosyl-glucosyl-inner core oligosaccharide lipid A + UDPglucose => glucosyl-galactosyl-glucosyl-inner core oligosaccharide lipid A + H+ + UDP in the cytoplasm. glucosyltransferase II (LPS core synthesis) (EC 2.4.1.-), no gene assigned.
- glucosyl-galactosyl-glucosyl-inner core oligosaccharide lipid A + UDPglucose => glucosyl-glucosyl-galactosyl-glucosyl-inner core oligosaccharide lipid A + H+ + UDP in the cytoplasm. glucosyltransferase III (LPS core synthesis) (EC 2.4.1.-), no gene assigned.
- ADP-L-glycero-D-manno-heptose + glucosyl-glucosyl-galactosyl-glucosyl-inner core oligosaccharide lipid A => ADP + core oligosaccharide lipid A + H+ in the cytoplasm. heptosyltransferase IV (LPS core synthesis) (EC 2.4.1.56), no gene assigned.
- CMP-3-deoxy-D-manno-octulosonate + 2,3,23-Tetrakis(beta-hydroxymyristoyl)-D-glucosaminyl-1,6-beta-D-glucosamine 1,4-bisphosphate => CMP + H+ + KDO-lipid IV(A) in the cytoplasm. 3-deoxy-D-manno-octulosonic acid transferase (EC 2.4.99.12), no gene assigned.
- Sedoheptulose 7-phosphate <=> D-Glycero-D-manno-heptose 7-phosphate in the cytoplasm. sedoheptulose 7-phosphate isomerase (reversible) (EC 5.3.1.-), no gene assigned.
- ATP + D-Glycero-D-manno-heptose 7-phosphate => ADP + D-Glycero-D-manno-heptose 1,7-bisphosphate + H+ in the cytoplasm. D-glycero-D-manno-heptose 7-phosphate kinase (EC 2.7.1.167, 2.7.7.70), no gene assigned.
- D-Glycero-D-manno-heptose 1,7-bisphosphate + H2O => D-Glycero-D-manno-heptose 1-phosphate + phosphate in the cytoplasm. D-glycero-D-manno-heptose 1,7-bisphosphate phosphatase (EC 3.1.3.82, 3.1.3.83), encoded by HK52_RS15735 or WP_002911505.1.
- ATP + D-Glycero-D-manno-heptose 1-phosphate + H+ => ADP-D-glycero-D-manno-heptose + Diphosphate in the cytoplasm. D-glycero-D-manno-hepose 1-phosphate adenyltransferase (EC 2.7.1.167, 2.7.7.70), no gene assigned.
- ADP-D-glycero-D-manno-heptose => ADP-L-glycero-D-manno-heptose in the cytoplasm. ADP-D-glycero-D-manno-heptose epimerase (EC 5.1.3.20), encoded by HK52_RS04320.
- dTDP-4-dehydro-6-deoxy-L-mannose(2-) + H+ + NADPH <=> dTDP-L-rhamnose + NADP+ in the cytoplasm. dTDP-4-dehydrorhamnose reductase, reversible (EC 1.1.1.133), no gene assigned.
- H2O + UDP-3-O-(3-hydroxytetradecanoyl)-N-acetylglucosamine => Acetate + UDP-3-O-(3-hydroxytetradecanoyl)-D-glucosamine in the cytoplasm. UDP-3-O-acetylglucosamine deacetylase (EC 3.5.1.108), encoded by HK52_RS0129250 or WP_002888632.1.
- (R)-3-Hydroxytetradecanoyl-[acyl-carrier protein] + UDP-3-O-(3-hydroxytetradecanoyl)-D-glucosamine => acyl carrier protein + H+ + UDP-2,3-bis(3-hydroxytetradecanoyl)glucosamine in the cytoplasm. UDP-3-O-(3-hydroxymyristoyl)glucosamine acyltransferase (EC 2.3.1.191), encoded by HK52_RS10185.
- 2,3-Bis(3-hydroxytetradecanoyl)-beta-D-glucosaminyl 1-phosphate + UDP-2,3-bis(3-hydroxytetradecanoyl)glucosamine => H+ + Lipid A Disaccharide + UDP in the cytoplasm. Lipid A disaccaride synthase (EC 2.4.1.182), encoded by HK52_RS10200 or WP_004177355.1.
- ATP + Lipid A Disaccharide => ADP + H+ + 2,3,23-Tetrakis(beta-hydroxymyristoyl)-D-glucosaminyl-1,6-beta-D-glucosamine 1,4-bisphosphate in the cytoplasm. Tetraacyldisaccharide 4kinase (EC 2.7.1.130), encoded by WP_019704634.1 or HK52_RS11400.
- H2O + UDP-2,3-bis(3-hydroxytetradecanoyl)glucosamine => 2 H+ + 2,3-Bis(3-hydroxytetradecanoyl)-beta-D-glucosaminyl 1-phosphate + UMP in the cytoplasm. UDP-sugar hydrolase (EC 3.6.1.45), encoded by WP_004893764.1 or HK52_RS21085.